A KEGG organism pathway
Organism: Streptomyces sp. ID38640 (Prokaryotes > Bacteria > Actinomycetota > Streptomyces)
Derived from the reference map by orthology, which does not show that the pathway is active here.
Only part of this genome's gene assignments is listed here.

Reactions
  D-Fructose 1,6-bisphosphate => D-Fructose 6-phosphate. D-Fructose 1,6-bisphosphate + H2O <=> D-Fructose 6-phosphate + Orthophosphate (R00762, EC 3.1.3.11). Catalysed by fructose-1,6-bisphosphatase II: glpX (G7Z12_12730).
  D-Fructose 6-phosphate + D-Glyceraldehyde 3-phosphate <=> D-Erythrose 4-phosphate + D-Xylulose 5-phosphate (R01067, EC 2.2.1.1). Catalysed by transketolase: G7Z12_05470.
  D-Erythrose 4-phosphate + D-Fructose 6-phosphate => Sedoheptulose 7-phosphate + D-Glyceraldehyde 3-phosphate. Sedoheptulose 7-phosphate + D-Glyceraldehyde 3-phosphate <=> D-Erythrose 4-phosphate + D-Fructose 6-phosphate (R08575, EC 2.2.1.2). Catalysed by transaldolase: tal (G7Z12_28305).
  Sedoheptulose 7-phosphate + D-Glyceraldehyde 3-phosphate <=> D-Ribose 5-phosphate + D-Xylulose 5-phosphate (R01641, EC 2.2.1.1). Catalysed by transketolase: G7Z12_05470.
  D-Xylulose 5-phosphate => D-Ribulose 5-phosphate. D-Ribulose 5-phosphate <=> D-Xylulose 5-phosphate (R01529, EC 5.1.3.1). Catalysed by ribulose-phosphate 3-epimerase: rpe (G7Z12_31000).
  Phosphoenolpyruvate => Oxaloacetate. Orthophosphate + Oxaloacetate <=> H2O + Phosphoenolpyruvate + CO2 (R00345, EC 4.1.1.31). Catalysed by phosphoenolpyruvate carboxylase: ppc (G7Z12_22365).

Name of this pathway: Carbon fixation in photosynthetic organisms - Streptomyces sp. ID38640
KEGG pathway stid00710
Class: Metabolism > Energy metabolism
